A KEGG organism pathway
Organism: Actinobacillus genomosp. 2 (Prokaryotes > Bacteria > other Gammaproteobacteria > Actinobacillus)
The steps and any description are KEGG's general ones. This genome's genes are matched to them by orthology.

## Reactions
L-Tyrosine <=> 3-(4-Hydroxyphenyl)pyruvate. L-Tyrosine + 2-Oxoglutarate <=> 3-(4-Hydroxyphenyl)pyruvate + L-Glutamate (R00734, EC 2.6.1.9). Catalysed by histidinol-phosphate aminotransferase: hisC (NYR60_05340).
Prephenate => 3-(4-Hydroxyphenyl)pyruvate. Prephenate + NAD+ <=> 3-(4-Hydroxyphenyl)pyruvate + CO2 + NADH + H+ (R01728, EC 1.3.1.12). Catalysed by chorismate mutase / prephenate dehydrogenase: tyrA (NYR60_01065).

This pathway is Novobiocin biosynthesis - Actinobacillus genomosp. 2.
KEGG pathway agk00401
Class: Metabolism > Biosynthesis of other secondary metabolites
